EMBL GEMs Collinsella aerofaciens ATCC 25986: Methionine Metabolism
Organism: Collinsella aerofaciens ATCC 25986
18 reactions and 9 genes.
The model file names no subsystems; reactions are grouped by the subsystem or pathway that their identifiers have in BiGG, VMH, KEGG or MetaCyc, so a group may be only a fragment of its pathway.

reaction | equation | compartment | EC | gene rule | PMID
AHCi: Adenosylhomocysteinase | S-Adenosyl-L-homocysteine + H2O ⇌ Adenosine + L-Homocysteine | cytosol | 3.3.1.1 | - | -
METS: Methionine synthase | 5-Methyltetrahydrofolate + L-Homocysteine → H+ + L-Methionine + 5,6,7,8-Tetrahydrofolate | cytosol | 2.1.1.13 | GXM19_RS09855 | -
METAT: Methionine adenosyltransferase | ATP + H2O + L-Methionine → S-Adenosyl-L-methionine + Phosphate + Diphosphate | cytosol | 2.5.1.6 | metK | -
METGL: Methionine g lyase | H2O + L-Methionine → 2-Oxobutanoate + Ammonium + Methanethiol | cytosol | 4.4.1.11 | WP_082222883.1 | -
METOX1s: Methionine oxidation (spontaneous) | Hydrogen peroxide + L-Methionine → H2O + L-Methionine Sulfoxide | cytosol | - | none (spontaneous) | -
METSOXR1: L-methionine-S-oxide reductase | L-Methionine Sulfoxide + Reduced thioredoxin → H2O + L-Methionine + Oxidized thioredoxin | cytosol | 1.8.4.14 | - | -
AHCYSNS: S-adenosylhomocysteine nucleosidase | S-Adenosyl-L-homocysteine + H2O → Adenine + S-Ribosyl-L-homocysteine | cytosol | 3.2.2.9 | mtnN | -
RHCCE: S-ribosylhomocysteine cleavage enzyme | S-Ribosyl-L-homocysteine → 4,5-dihydroxy-2,3-pentanedione + L-Homocysteine | cytosol | 4.4.1.21 | GXM19_RS08480 | -
DHPTDCs2: 4,5-dihydroxy-2,3-pentanedione cyclization (spontaneous) | 4,5-dihydroxy-2,3-pentanedione → (2R,4S)-2-methyl-2,4-dihydroxydihydrofuran-3-one | cytosol | - | none (spontaneous) | -
MTHTHFSs: (2R,4S)-2-methyl-2,3,3,4-tetrahydroxytetrahydrofuran synthesis (spontaneous) | H2O + (2R,4S)-2-methyl-2,4-dihydroxydihydrofuran-3-one → (2R,4S)-2-methyl-2,3,3,4-tetrahydroxytetrahydrofuran | cytosol | - | none (spontaneous) | -
HSERTA: Homoserine O trans acetylase | Acetyl-CoA + L-Homoserine ⇌ Coenzyme A + O Acetyl L homoserine | cytosol | 2.3.1.31 | GXM19_RS00535 or metA | -
AHSERL2: O acetylhomoserine  thiol  lyase | Hydrogen sulfide + O Acetyl L homoserine → Acetate + H+ + L-Homocysteine | cytosol | 2.5.1.49 | GXM19_RS01570 or GXM19_RS00535 | -
METB1: Metb1 | L-Cysteine + O Acetyl L homoserine → Acetate + L-Cystathionine + H+ | cytosol | 2.5.1.48 | WP_082222883.1 | -
CYSTL: Cystathionine b-lyase | L-Cystathionine + H2O → L-Homocysteine + Ammonium + Pyruvate | cytosol | 4.4.1.8 | GXM19_RS10385 | -
HSST: Homoserine O-succinyltransferase | L-Homoserine + Succinyl-CoA → Coenzyme A + O-Succinyl-L-homoserine | cytosol | 2.3.1.46 | metA | -
SHSL1: O-succinylhomoserine lyase (L-cysteine) | L-Cysteine + O-Succinyl-L-homoserine → L-Cystathionine + H+ + Succinate | cytosol | 2.5.1.48 | GXM19_RS00535 or WP_082222883.1 | -
SHSL2r: O-succinylhomoserine lyase (H2S) | Hydrogen sulfide + O-Succinyl-L-homoserine → H+ + L-Homocysteine + Succinate | cytosol | 2.5.1.48 | GXM19_RS00535 or WP_082222883.1 | -
SHSL4r: O succinylhomoserine lyase  elimination   reversible | H2O + O-Succinyl-L-homoserine → 2-Oxobutanoate + H+ + Ammonium + Succinate | cytosol | 4.2.99.9 | WP_082222883.1 | -

Genes: mtnN, GXM19_RS01570, GXM19_RS00535, GXM19_RS10385, metA, metK, WP_082222883.1, GXM19_RS09855, GXM19_RS08480